Porphyrin and chlorophyll metabolism in Butyrivibrio crossotus (metagenomic species pangenome msp_0206)
Subsystem of Gut microbiome atlas model msp_0206, a genome-scale metabolic model of Butyrivibrio crossotus (metagenomic species pangenome msp_0206). It holds 17 reactions.
The model file names no subsystems; reactions are grouped by the subsystem or pathway that their identifiers have in BiGG, VMH, KEGG or MetaCyc, so a group may be only a fragment of its pathway.

- 2 5-Aminolevulinate -> 2 H2O + H+ + Porphobilinogen in the cytosol. 5-Aminolevulinate hydro-lyase(adding 5-aminolevulinate and (EC 4.2.1.24), no gene assigned.
- H2O + 4 Porphobilinogen -> 4 NH3 + Hydroxymethylbilane in the cytosol. Porphobilinogen ammonia-lyase (polymerizing) (EC 2.5.1.61, 4.3.1.8), no gene assigned.
- Hydroxymethylbilane <-> H2O + UroporphyrinogenIII in the cytosol. Hydroxymethylbilane hydro-lyase(cyclizing) (EC 4.2.1.75), no gene assigned.
- 2 S-Adenosyl-L-methionine + UroporphyrinogenIII <-> 2 S-Adenosyl-homocysteine + 2 H+ + Precorrin 2 in the cytosol. S-Adenosyl-L-methionine:uroporphyrin-III C-methyltransferase (EC 2.1.1.107), no gene assigned.
- S-Adenosyl-L-methionine + Precorrin 3B <-> S-Adenosyl-homocysteine + 2 H+ + Precorrin 4 in the cytosol. S-Adenosyl-L-methionine:precorrin-3B C17-methyltransferase (EC 2.1.1.131), no gene assigned.
- S-Adenosyl-L-methionine + Precorrin 4 <-> S-Adenosyl-homocysteine + H+ + Precorrin 5 in the cytosol. S-adenosyl-L-methionine:precorrin-4 C11 methyltransferase (EC 2.1.1.133), no gene assigned.
- S-Adenosyl-L-methionine + Cobalt-precorrin 3 <-> S-Adenosyl-homocysteine + H+ + Cobalt-precorrin 4 in the cytosol. precorrin-3B C17-methyltransferase (EC 2.1.1.131), no gene assigned.
- S-Adenosyl-L-methionine + Cobalt-precorrin 4 <-> S-Adenosyl-homocysteine + Cobalt-precorrin 5 in the cytosol. cobalt-precorrin-4 methyltransferase (EC 2.1.1.133), no gene assigned.
- S-Adenosyl-homocysteine + H+ + Cobalt-precorrin 6 -> S-Adenosyl-L-methionine + Cobalt-precorrin 5B in the cytosol. rxn07587 (EC 2.1.1.195), no gene assigned.
- 2 S-Adenosyl-L-methionine + CoproporphyrinogenIII <-> 2 CO2 + 2 L-Methionine + ProtoporphyrinogenIX + 2 5'-Deoxyadenosine in the cytosol. coproporphyrinogen-III:S-adenosyl-L-methionine (EC 1.3.99.22), no gene assigned.
- 4 H+ + UroporphyrinogenIII <-> 4 CO2 + CoproporphyrinogenIII in the cytosol. Uroporphyrinogen-III carboxy-lyase (EC 4.1.1.37), no gene assigned.
- 5-Aminolevulinate <-> L-Glutamate1-semialdehyde in the cytosol. (S)-4-Amino-5-oxopentanoate 4,5-aminomutase (EC 5.4.3.8), no gene assigned.
- NADPH + H+ + L-Glutamyl-tRNA-Glu <-> NADP + L-Glutamate1-semialdehyde + tRNA-Glu in the cytosol. L-glutamate-semialdehyde: NADP+ (EC 1.2.1.70), no gene assigned.
- ATP + L-Glutamate + H+ + tRNA-Glu -> PPi + AMP + L-Glutamyl-tRNA-Glu in the cytosol. L-Glutamate:tRNA(Glu) ligase (AMP-forming) (EC 6.1.1.17, 6.1.1.24), no gene assigned.
- 4 H+ + UroporphyrinogenI <-> 4 CO2 + CoproporphyrinogenI in the cytosol. Uroporphyrinogen I carboxy-lyase (EC 4.1.1.37), no gene assigned.
- 4 H2O + 4 ATP + 4 L-Glutamine + Adenosyl cobyrinate diamide <-> 4 ADP + 4 Phosphate + 4 L-Glutamate + 4 H+ + Adenosylcobyric acid in the cytosol. adenosylcobyric acid synthase (glutamine-hydrolysing) (EC 6.3.5.10), no gene assigned.
- H+ + L-Threonine phosphate -> CO2 + (R)-1-Aminopropan-2-yl phosphate in the cytosol. L-threonine-O-3-phosphate carboxy-lyase (EC 4.1.1.81), no gene assigned.